Path2Models BMID000000140261: Zeatin biosynthesis
Organism: Syntrophomonas wolfei subsp. wolfei (strain DSM 2245B / Goettingen)
1 reaction and 1 gene.
The model assigns no subsystems; reactions are grouped by the KEGG pathway of their KEGG reaction, so a group may be only a fragment of its pathway. Arrows are two-way because the pipeline did not curate directions.

- Dimethylallyl diphosphate + polynucleotide <=> diphosphate(3-) + tRNA containing 6-isopentenyladenosine in the intracellular. delta2-isopentenyl-diphosphate:tRNA isopentenyltransferase (EC 2.5.1.75, 2.5.1.8), encoded by Swol_0979.